Benzoxazinoid biosynthesis in Chlamydia trachomatis E/SotonE4
Subsystem of Path2Models BMID000000142812, a genome-scale metabolic model of Chlamydia trachomatis E/SotonE4. It holds 1 reaction and 2 genes.
The model assigns no subsystems; reactions are grouped by the KEGG pathway of their KEGG reaction, so a group may be only a fragment of its pathway. Arrows are two-way because the pipeline did not curate directions.

1. (1S,2R)-1-C-(indol-3-yl)glycerol 3-phosphate D-glyceraldehyde-3-phosphate-lyase (MNXR5141_i), EC 4.1.2.8, 4.2.1.20
   indole + D-glyceraldehyde 3-phosphate <-> (1S,2R)-1-C-(indol-3-yl)glycerol 3-phosphate(2-)  (intracellular)
   Genes: SOTONE4_00173 or MetaCyc_GJU4_176_MONOMER